Cardiolipin Biosynthesis CL(18:1(9Z)/18:1(9Z)/18:2(9Z,12Z)/22:6(4Z,7Z,10Z,13Z,16Z,19Z)) (SMP0094526, PW095547)

Organism: Rattus norvegicus
Category: Metabolic

Description
Cardiolipin (CL) is an important component of the inner mitochondrial membrane where it constitutes about 20% of the total lipid composition. It is essential for the optimal function of numerous enzymes that are involved in mitochondrial energy metabolism (Wikipedia). Cardiolipin biosynthesis occurs mainly in the mitochondria, but there also exists an alternative synthesis route for CDP-diacylglycerol that takes place in the endoplasmic reticulum. This second route may supplement this pathway. All membrane-localized enzymes are coloured dark green in the image. First, dihydroxyacetone phosphate (or glycerone phosphate) from glycolysis is used by the cytosolic enzyme glycerol-3-phosphate dehydrogenase [NAD(+)] to synthesize sn-glycerol 3-phosphate. Second, the mitochondrial outer membrane enzyme glycerol-3-phosphate acyltransferase esterifies an acyl-group to the sn-1 position of sn-glycerol 3-phosphate to form 1-acyl-sn-glycerol 3-phosphate (lysophosphatidic acid or LPA). Third, the enzyme 1-acyl-sn-glycerol-3-phosphate acyltransferase converts LPA into phosphatidic acid (PA or 1,2-diacyl-sn-glycerol 3-phosphate) by esterifying an acyl-group to the sn-2 position of the glycerol backbone. PA is then transferred to the inner mitochondrial membrane to continue cardiolipin synthesis. Fourth, magnesium-dependent phosphatidate cytidylyltransferase catalyzes the conversion of PA into CDP-diacylglycerol. Fifth, CDP-diacylglycerol--glycerol-3-phosphate 3-phosphatidyltransferase synthesizes phosphatidylglycerophosphate (PGP). Sixth, phosphatidylglycerophosphatase and protein-tyrosine phosphatase dephosphorylates PGP to form phosphatidylglycerol (PG). Last, cardiolipin synthase catalyzes the synthesis of cardiolipin by transferring a phosphatidyl group from a second CDP-diacylglycerol to PG. It requires a divalent metal cation cofactor.

Reactions and transport
1. NADH + Dihydroxyacetone phosphate + Hydrogen Ion => NAD + Glycerol 3-phosphate; enzyme: Glycerol-3-phosphate dehydrogenase [NAD(+)], cytoplasmic (Gpd1l)
2. Oleoyl-CoA + Glycerol 3-phosphate => Coenzyme A + LPA(18:1(9Z)/0:0); enzyme: Glycerol-3-phosphate acyltransferase 2, mitochondrial (Gpat2)
3. LPA(18:1(9Z)/0:0) + Oleoyl-CoA => Coenzyme A + PA(18:1(9Z)/18:1(9Z)); enzyme: 1-acylglycerol-3-phosphate O-acyltransferase 1
4. Transport: PA(18:1(9Z)/18:1(9Z)) [Mitochondrial Outer Membrane] => PA(18:1(9Z)/18:1(9Z)) [Mitochondrial Inner Membrane]
5. Cytidine triphosphate + PA(18:1(9Z)/18:1(9Z)) => CDP-DG(18:1(9Z)/18:1(9Z)) + Pyrophosphate; enzyme: Phosphatidate cytidylyltransferase (Cds2); EC 2.7.7.41
6. CDP-DG(18:1(9Z)/18:1(9Z)) + Glycerol 3-phosphate => Cytidine monophosphate + PGP(18:1(9Z)/18:1(9Z)); enzyme: CDP-diacylglycerol--glycerol-3-phosphate 3-phosphatidyltransferase (Pgs1); EC 2.7.8.5
7. Water + PGP(18:1(9Z)/18:1(9Z)) => PG(18:1(9Z)/18:1(9Z)) + Phosphate; enzyme: Phosphatidylglycerophosphatase and protein-tyrosine phosphatase 1 (Ptpmt1)
8. PG(18:1(9Z)/18:1(9Z)) + CDP-DG(18:2(9Z,12Z)/22:6(4Z,7Z,10Z,13Z,16Z,19Z)) => Cytidine monophosphate + CL(18:1(9Z)/18:1(9Z)/18:2(9Z,12Z)/22:6(4Z,7Z,10Z,13Z,16Z,19Z)); enzyme: Cardiolipin synthase (CMP-forming) (Crls1)

Linked pathways
Glycolysis via Dihydroxyacetone phosphate

Proteins
Phosphatidate cytidylyltransferase (Cds2, G3V8W2); Phosphatidylglycerophosphatase and protein-tyrosine phosphatase 1 (Ptpmt1, G3V7B6); CDP-diacylglycerol--glycerol-3-phosphate 3-phosphatidyltransferase (Pgs1, D4A5W8); Cardiolipin synthase (CMP-forming) (Crls1, Q5U2V5); Glycerol-3-phosphate dehydrogenase [NAD(+)] (Gpd1l, D3ZAP9); Glycerol-3-phosphate acyltransferase 2, mitochondrial (Gpat2, D3ZI76); 1-acylglycerol-3-phosphate O-acyltransferase 1

Metabolites
CDP-DG(18:1(9Z)/18:1(9Z)); CDP-DG(18:2(9Z,12Z)/22:6(4Z,7Z,10Z,13Z,16Z,19Z)); CL(18:1(9Z)/18:1(9Z)/18:2(9Z,12Z)/22:6(4Z,7Z,10Z,13Z,16Z,19Z)); Coenzyme A; Cytidine monophosphate; Cytidine triphosphate; Dihydroxyacetone phosphate; Glycerol 3-phosphate; Hydrogen Ion; LPA(18:1(9Z)/0:0); NAD; NADH; Oleoyl-CoA; PA(18:1(9Z)/18:1(9Z)); PG(18:1(9Z)/18:1(9Z)); PGP(18:1(9Z)/18:1(9Z)); Phosphate; Pyrophosphate; Water